AGORA2 Helicobacter pylori Hp P 23: Histidine metabolism
Organism: Helicobacter pylori Hp P 23
3 reactions and 4 genes.
Reactions are grouped by the subsystem they have in other AGORA2 strains.

- D-erythro-1-(Imidazol-4-yl)glycerol 3-phosphate => H2O + 3-(Imidazol-4-yl)-2-oxopropyl phosphate in the cytoplasm. imidazoleglycerol-phosphate dehydratase (EC 4.2.1.19), encoded by AYS43_RS01175.
- H2O + Indole-3-acetamide => indole-3-acetate + Ammonium in the cytoplasm. iad[c] amidohydrolase (EC 3.5.1.4), encoded by AYS43_RS03305.
- 4-Imidazolone-5-propanoate + H2O => N-Formimidoyl-L-glutamate + H+ in the cytoplasm. Imidazolonepropionase (EC 3.5.2.7), encoded by WP_000604458.1 or AYS43_RS00310.

Genes: AYS43_RS01175, AYS43_RS03305, WP_000604458.1, AYS43_RS00310